Nucleotide metabolism - Methanothermobacter thermautotrophicus
KEGG pathway mth01232
Organism: Methanothermobacter thermautotrophicus (Prokaryotes > Archaea > Methanobacteriota > Methanothermobacter)
The steps and any description are KEGG's general ones. This genome's genes are matched to them by orthology.
Class: Pathway map

Pyrimidine ribonucleotide biosynthesis, UMP => UDP/UTP,CDP/CTP (module M00052, complete in this genome):
Step 1: UMP <=> UDP. ATP + UMP <=> ADP + UDP (R00158, EC 2.7.4.22). Catalysed by uridylate kinase: MTH_879.
Step 2: UDP <=> UTP. ATP + UDP <=> ADP + UTP (R00156, EC 2.7.4.6). Catalysed by nucleoside-diphosphate kinase: MTH_258.
Step 3: UTP => CTP. ATP + UTP + Ammonia <=> ADP + Orthophosphate + CTP (R00571, EC 6.3.4.2). Catalysed by CTP synthase: MTH_419. Alternatively: ATP + UTP + L-Glutamine + H2O <=> ADP + Orthophosphate + CTP + L-Glutamate (R00573, EC 6.3.4.2). Catalysed by CTP synthase: MTH_419.
Step 4: CTP <=> CDP. ATP + CDP <=> ADP + CTP (R00570, EC 2.7.4.6). Catalysed by nucleoside-diphosphate kinase: MTH_258.

Adenine ribonucleotide biosynthesis, IMP => ADP,ATP (module M00049, complete in this genome):
Step 1: IMP => N6-(1,2-Dicarboxyethyl)-AMP. GTP + IMP + L-Aspartate <=> GDP + Orthophosphate + N6-(1,2-Dicarboxyethyl)-AMP (R01135, EC 6.3.4.4). Catalysed by adenylosuccinate synthase: MTH_615.
Step 2: N6-(1,2-Dicarboxyethyl)-AMP => AMP. N6-(1,2-Dicarboxyethyl)-AMP <=> Fumarate + AMP (R01083, EC 4.3.2.2). Catalysed by adenylosuccinate lyase: MTH_1537.
Step 3: AMP <=> ADP. ATP + AMP <=> 2 ADP (R00127, EC 2.7.4.3). Catalysed by adenylate kinase: MTH_1663, MTH_27; adenylate kinase: MTH_1619.
Step 4: ADP <=> ATP. ATP + NDP <=> ADP + Nucleoside triphosphate (R00331, EC 2.7.4.6). Catalysed by nucleoside-diphosphate kinase: MTH_258.

Deoxyribonucleotide biosynthesis, ADP/GDP/CDP/UDP => dATP/dGTP/dCTP/dUTP (module M00053, partly present):
Step 1: ADP => dADP. dADP + Thioredoxin disulfide + H2O <=> Thioredoxin + ADP (R02017, EC 1.17.4.1). Catalysed by ribonucleoside-diphosphate reductase alpha chain: MTH_652.
Step 2: dADP <=> dATP. ATP + dADP <=> ADP + dATP (R01137, EC 2.7.4.6). Catalysed by nucleoside-diphosphate kinase: MTH_258.
Step 3: New starting compound: GDP => dGDP. dGDP + Thioredoxin disulfide + H2O <=> GDP + Thioredoxin (R02019, EC 1.17.4.1). Catalysed by ribonucleoside-diphosphate reductase alpha chain: MTH_652.
Step 4: dGDP <=> dGTP. ATP + dGDP <=> ADP + dGTP (R01857, EC 2.7.4.6). Catalysed by nucleoside-diphosphate kinase: MTH_258.
Step 5: New starting compound: CDP => dCDP. dCDP + Thioredoxin disulfide + H2O <=> Thioredoxin + CDP (R02024, EC 1.17.4.1). Catalysed by ribonucleoside-diphosphate reductase alpha chain: MTH_652.
Step 6: dCDP <=> dCTP. ATP + dCDP <=> ADP + dCTP (R02326, EC 2.7.4.6). Catalysed by nucleoside-diphosphate kinase: MTH_258.
Step 7: New starting compound: UDP <=> dUDP. dUDP + Thioredoxin disulfide + H2O <=> Thioredoxin + UDP (R02018, EC 1.17.4.1). Catalysed by ribonucleoside-diphosphate reductase alpha chain: MTH_652.
Step 8: dUDP <=> dUTP. ATP + dUDP <=> ADP + dUTP (R02331, EC 2.7.4.6). Catalysed by nucleoside-diphosphate kinase: MTH_258.

Pyrimidine deoxyribonucleotide biosynthesis, UDP => dTTP (module M00938, partly present):
Step 1: UDP <=> dUDP. Reaction R02018 (MTH_652), as in step 7 of module M00053.
Step 2: dUDP <=> dUTP. Reaction R02331 (MTH_258), as in step 8 of module M00053.
Step 3: dUTP => dUMP. dUTP + H2O <=> dUMP + Diphosphate (R02100, EC 3.6.1.23). Catalysed by dUTP diphosphatase: MTH_1605.
Step 4: dUMP => dTMP. dUMP + 5,10-Methylenetetrahydrofolate <=> Dihydrofolate + dTMP (R02101, EC 2.1.1.45). Catalysed by thymidylate synthase: MTH_774.
Step 5: dTMP => dTDP. ATP + dTMP <=> ADP + dTDP (R02094, EC 2.7.4.9). Catalysed by dTMP kinase: MTH_1100, MTH_1765.
Step 6: dTDP <=> dTTP. ATP + dTDP <=> ADP + dTTP (R02093, EC 2.7.4.6). Catalysed by nucleoside-diphosphate kinase: MTH_258.

Guanine ribonucleotide biosynthesis, IMP => GDP,GTP (module M00050, partly present):
Step 1: IMP => Xanthosine 5'-phosphate. IMP + NAD+ + H2O <=> Xanthosine 5'-phosphate + NADH + H+ (R01130, EC 1.1.1.205). Catalysed by IMP dehydrogenase: MTH_142.
Step 2: Xanthosine 5'-phosphate => GMP. Reaction R01230 or R01231. No gene is listed for this step.
Step 3: GMP <=> GDP. Reaction R00332. No gene is listed for this step.
Step 4: GDP <=> GTP. ATP + GDP <=> ADP + GTP (R00330, EC 2.7.4.6). Catalysed by nucleoside-diphosphate kinase: MTH_258.

Further reactions:
IMP => Inosine. IMP + H2O <=> Inosine + Orthophosphate (R01126, EC 3.1.3.5). Catalysed by 5'/3'-nucleotidase: MTH_1435.
AMP => Adenosine. AMP + H2O <=> Adenosine + Orthophosphate (R00183, EC 3.1.3.5). Catalysed by 5'/3'-nucleotidase: MTH_1435.
GMP => Guanosine. GMP + H2O <=> Guanosine + Orthophosphate (R01227, EC 3.1.3.5). Catalysed by 5'/3'-nucleotidase: MTH_1435.
Adenine <=> AMP. AMP + Diphosphate <=> Adenine + 5-Phospho-alpha-D-ribose 1-diphosphate (R00190, EC 2.4.2.7). Catalysed by adenine phosphoribosyltransferase: MTH_1320.
Adenine => Hypoxanthine. Adenine + H2O <=> Hypoxanthine + Ammonia (R01244, EC 3.5.4.2). Catalysed by adenine deaminase: MTH_866.
dGMP => Deoxyguanosine. dGMP + H2O <=> Deoxyguanosine + Orthophosphate (R01968, EC 3.1.3.5). Catalysed by 5'/3'-nucleotidase: MTH_1435.
Uracil => UMP. UMP + Diphosphate <=> Uracil + 5-Phospho-alpha-D-ribose 1-diphosphate (R00966, EC 2.4.2.9). Catalysed by uracil phosphoribosyltransferase: MTH_1114.
UMP => Uridine. UMP + H2O <=> Uridine + Orthophosphate (R00963, EC 3.1.3.5). Catalysed by 5'/3'-nucleotidase: MTH_1435.
CMP => Cytidine. CMP + H2O <=> Cytidine + Orthophosphate (R00511, EC 3.1.3.5). Catalysed by 5'/3'-nucleotidase: MTH_1435.
Cytidine => CMP. ATP + Cytidine <=> ADP + CMP (R00513, EC 2.7.1.213). Catalysed by nucleoside kinase: MTH_1544.
CMP <=> CDP. ATP + CMP <=> ADP + CDP (R00512, EC 2.7.4.25). Catalysed by CMP/dCMP kinase: MTH_30.
dUMP => dUDP. ATP + dUMP <=> ADP + dUDP (R02098, EC 2.7.4.9). Catalysed by dTMP kinase: MTH_1100, MTH_1765.
dUMP => Deoxyuridine. dUMP + H2O <=> Deoxyuridine + Orthophosphate (R02102, EC 3.1.3.5). Catalysed by 5'/3'-nucleotidase: MTH_1435.
dCMP => Deoxycytidine. dCMP + H2O <=> Deoxycytidine + Orthophosphate (R01664, EC 3.1.3.5). Catalysed by 5'/3'-nucleotidase: MTH_1435.
dCMP <=> dCDP. ATP + dCMP <=> ADP + dCDP (R01665, EC 2.7.4.25). Catalysed by CMP/dCMP kinase: MTH_30.
dCTP => dUTP. dCTP + H2O <=> dUTP + Ammonia (R02325, EC 3.5.4.13). Catalysed by dCTP deaminase: MTH_1847.
dTMP => Thymidine. dTMP + H2O <=> Thymidine + Orthophosphate (R01569, EC 3.1.3.5). Catalysed by 5'/3'-nucleotidase: MTH_1435.
Inosine <=> IMP. ATP + Inosine <=> ADP + IMP (R01131, EC 2.7.1.73). Catalysed by nucleoside kinase: MTH_1544.
Xanthosine 5'-phosphate => Xanthosine. Xanthosine 5'-phosphate + H2O <=> Xanthosine + Orthophosphate (R02719, EC 3.1.3.5). Catalysed by 5'/3'-nucleotidase: MTH_1435.
ATP => ADP. ATP + H2O <=> ADP + Orthophosphate (R00086, EC 3.6.1.15). Catalysed by nucleoside-triphosphatase: MTH_1068.
ATP => dATP. ATP + Formate <=> dATP + CO2 + H2O (R11634, EC 1.1.98.6). Catalysed by ribonucleoside-triphosphate reductase (formate): MTH_1539.
GTP => dGTP. GTP + Formate <=> dGTP + CO2 + H2O (R11633, EC 1.1.98.6). Catalysed by ribonucleoside-triphosphate reductase (formate): MTH_1539.
UTP => dUTP. UTP + Formate <=> dUTP + CO2 + H2O (R11635, EC 1.1.98.6). Catalysed by ribonucleoside-triphosphate reductase (formate): MTH_1539.
CTP => dCTP. CTP + Formate <=> dCTP + CO2 + H2O (R11636, EC 1.1.98.6). Catalysed by ribonucleoside-triphosphate reductase (formate): MTH_1539.
Guanosine <=> GMP. ATP + Guanosine <=> ADP + GMP (R01228, EC 2.7.1.73). Catalysed by nucleoside kinase: MTH_1544.
XTP => Xanthosine 5'-phosphate. XTP + H2O <=> Xanthosine 5'-phosphate + Diphosphate (R02720, EC 3.6.1.66). Catalysed by XTP/dITP diphosphohydrolase: MTH_1424.
dIDP <=> dITP. ATP + dIDP <=> ADP + dITP (R03530, EC 2.7.4.6). Catalysed by nucleoside-diphosphate kinase: MTH_258.
dITP => 2'-Deoxyinosine 5'-phosphate. dITP + H2O <=> 2'-Deoxyinosine 5'-phosphate + Diphosphate (R03531, EC 3.6.1.66). Catalysed by XTP/dITP diphosphohydrolase: MTH_1424.
2'-Deoxyinosine 5'-phosphate => Deoxyinosine. 2'-Deoxyinosine 5'-phosphate + H2O <=> Deoxyinosine + Orthophosphate (R12958, EC 3.1.3.5). Catalysed by 5'/3'-nucleotidase: MTH_1435.
XTP => XDP. XTP + H2O <=> XDP + Orthophosphate (R12589, EC 3.6.1.73). Catalysed by inosine/xanthosine triphosphatase: MTH_1897.
ITP => IDP. ITP + H2O <=> IDP + Orthophosphate (R00719, EC 3.6.1.73). Catalysed by inosine/xanthosine triphosphatase: MTH_1897.
IDP <=> ITP. ATP + IDP <=> ADP + ITP (R00722, EC 2.7.4.6). Catalysed by nucleoside-diphosphate kinase: MTH_258.
dAMP <=> dADP. ATP + dAMP <=> ADP + dADP (R01547, EC 2.7.4.3). Catalysed by adenylate kinase: MTH_1663, MTH_27; adenylate kinase: MTH_1619.
dAMP => Deoxyadenosine. dAMP + H2O <=> Deoxyadenosine + Orthophosphate (R02088, EC 3.1.3.5). Catalysed by 5'/3'-nucleotidase: MTH_1435.

Modules complete in this genome:
Adenine ribonucleotide biosynthesis, IMP => ADP,ATP (M00049)
Pyrimidine ribonucleotide biosynthesis, UMP => UDP/UTP,CDP/CTP (M00052)
